450.90 (emmamglass/PATHGENN): Steroid hormone biosynthesis
Organism: Legionella longbeachae
8 reactions and 2 genes.
The model file names no subsystems; reactions are grouped by the subsystem or pathway that their identifiers have in BiGG, VMH, KEGG or MetaCyc, so a group may be only a fragment of its pathway.
Gene identifiers with a prefix, such as lla:L176238, appear to be sequence matches in KEGG and can belong to other species.

1. 5alpha-pregnane-3,20-dione:NADP+ 5-oxidoreductase (rxn01583_c), EC 1.3.1.22, 1.3.1.30
   5alpha-Pregnane-3,20-dione + NADP <=> Progesterone + NADPH + H+  (cytosol)
   Genes: lla:L176238

2. 5alpha-Dihydrodeoxycorticosterone:NADP+ 5-oxidoreductase (rxn14322_c), EC 1.3.1.30
   DOC + NADPH + H+ <=> Allopregnane-21-ol-3,20-dione + NADP  (cytosol)
   Genes: lla:L176238

3. 17beta,20alpha-hydroxysteroid dehydrogenase (rxn36715_c), EC 1.1.1.51, 1.1.1.62
   Estradiol + NAD <=> Estrone + NADH + H+  (cytosol)
   Genes: lcj:NCTC11976_00397

4. 17beta,20alpha-hydroxysteroid dehydrogenase (rxn36714_c), EC 1.1.1.51, 1.1.1.62
   NADP + Estradiol <=> NADPH + H+ + Estrone  (cytosol)
   Genes: lcj:NCTC11976_00397

5. Androst-5-ene-3beta,17beta-diol:NADP+ oxidoreductase (rxn02447_c), EC 1.1.1.51
   Androstenediol + NADP <=> DHA + NADPH + H+  (cytosol)
   Genes: lcj:NCTC11976_00397

6. Androst-5-ene-3beta,17beta-diol:NAD+ oxidoreductase (rxn02446_c), EC 1.1.1.51
   NAD + Androstenediol <=> NADH + H+ + DHA  (cytosol)
   Genes: lcj:NCTC11976_00397

7. 3-Alpha (17-Beta)-Hydroxysteroid Dehydrogenase (Nad+) (rxn31878_c), EC 1.1.1.239, 1.1.1.51, 1.1.1.63
   Testosterone + NAD <=> Androstenedione + NADH + H+  (cytosol)
   Genes: lcj:NCTC11976_00397

8. Testosterone 17-Beta-Dehydrogenase (Nadp+) (rxn33213_c), EC 1.1.1.51, 1.1.1.64
   NADP + Testosterone <=> NADPH + H+ + Androstenedione  (cytosol)
   Genes: lcj:NCTC11976_00397

Genes: lla:L176238, lcj:NCTC11976_00397